Phosphatidylethanolamine Biosynthesis PE(22:6(4Z,7Z,10Z,13Z,16Z,19Z)/18:0) (SMP0015814, PW016686)

Organism: Homo sapiens
Category: Metabolite Pathway / Metabolic

Description
Phosphatidylethanolamines (PE) are a class of phospholipids that incorporate a phosphoric acid headgroup into a diacylglycerol backbone. They are the second most abundant phospholipid in eukaryotic cell membranes, and contrary to phosphatidylcholine, it is concentrated with phosphatidylserine in the cell membrane's inner leaflet. In Homo sapiens, there exist two phosphatidylethanolamine biosynthesis pathways. In the visualization, all enzymes that are dark green in colour are membrane-localized. The first pathway synthesizes phosphatidylethanolamine from ethanolamine via the Kennedy pathway. First, the cytosol-localized enzyme choline/ethanolamine kinase catalyzes the conversion of choline into phosphocholine. Second, choline-phosphate cytidylyltransferase, localized to the endoplasmic reticulum membrane, catalyzes the conversion of phosphocholine to CDP-choline. Last, choline/ethanolaminephosphotransferase catalyzes phosphatidylcholine biosynthesis from CDP-choline. It requires either magnesium or manganese ions as cofactors. Phosphatidylethanolamine is also synthesized from phosphatidylserine at the mitochondrial inner membrane by phosphatidylserine decarboxylase. Phosphatidylserine, itself, is synthesized using a base-exchange reaction with phosphatidylcholine. This reaction is catalyzed by phosphatidylserine synthase which is located in the endoplasmic reticulum membrane.

Reactions
1. Ethanolamine + Adenosine triphosphate => Adenosine diphosphate + Hydrogen Ion + O-Phosphoethanolamine; catalyst: Choline kinase alpha (CHKA); EC 2.7.1.82
2. Cytidine triphosphate + O-Phosphoethanolamine => CDP-Ethanolamine + Pyrophosphate; catalyst: Ethanolamine-phosphate cytidylyltransferase (PCYT2); EC 2.7.7.14
3. CDP-Ethanolamine + DG(22:6(4Z,7Z,10Z,13Z,16Z,19Z)/18:0/0:0) => Cytidine monophosphate + PE(22:6(4Z,7Z,10Z,13Z,16Z,19Z)/18:0); catalyst: Choline/ethanolaminephosphotransferase 1 (CEPT1)
4. PC(22:6(4Z,7Z,10Z,13Z,16Z,19Z)/18:0) + L-Serine => Choline + PS(22:6(4Z,7Z,10Z,13Z,16Z,19Z)/18:0); catalyst: Phosphatidylserine synthase 1 (PTDSS1); EC 2.7.8.-
5. PS(22:6(4Z,7Z,10Z,13Z,16Z,19Z)/18:0) => PE(22:6(4Z,7Z,10Z,13Z,16Z,19Z)/18:0) + Carbon dioxide; catalyst: Phosphatidylserine decarboxylase proenzyme (PISD)

Linked pathways
Phosphatidylcholine Biosynthesis via PC(22:6(4Z,7Z,10Z,13Z,16Z,19Z)/18:0)

Proteins
Phosphatidylserine synthase 1 (PTDSS1, P48651); Phosphatidylserine decarboxylase proenzyme (PISD, Q9UG56); Ethanolamine-phosphate cytidylyltransferase (PCYT2, Q99447); Choline/ethanolaminephosphotransferase 1 (CEPT1, Q9Y6K0); Choline kinase alpha (CHKA, P35790)

Metabolites
Adenosine diphosphate; Adenosine triphosphate; CDP-Ethanolamine; Carbon dioxide; Choline; Cytidine monophosphate; Cytidine triphosphate; DG(22:6(4Z,7Z,10Z,13Z,16Z,19Z)/18:0/0:0); Ethanolamine; Hydrogen Ion; L-Serine; O-Phosphoethanolamine; PC(22:6(4Z,7Z,10Z,13Z,16Z,19Z)/18:0); PE(22:6(4Z,7Z,10Z,13Z,16Z,19Z)/18:0); PS(22:6(4Z,7Z,10Z,13Z,16Z,19Z)/18:0); Pyrophosphate

References
PMID 22791820, PMID 10893425, PMID 19915674, PMID 1618328, PMID 16554811, PMID 15489334, PMID 9083101, PMID 14702039